Transport, extracellular in Homo sapiens (part 7 of 7)
Subsystem of genericHuman2 (SysBioChalmers/LiverCellMetabolismSimulation), a genome-scale metabolic model of Homo sapiens. It holds 1596 reactions and 327 genes.

- 4-pyridoxate [cytosol] + ATP [cytosol] + H2O [cytosol] → 4-pyridoxate [compartment s] + ADP [cytosol] + Pi [cytosol]. HMR_8103, no gene assigned.
- 5-alpha-dihydrotestosterone [cytosol] ⇌ 5-alpha-dihydrotestosterone [compartment s]. HMR_8104, no gene assigned.
- gal-glcnac-gal-globoside [cytosol] ⇌ gal-glcnac-gal-globoside [compartment s]. HMR_8154, no gene assigned.
- sialyl(1,3)-sialyl(2,6)-galactosylgloboside [cytosol] ⇌ sialyl(1,3)-sialyl(2,6)-galactosylgloboside [compartment s]. HMR_8158, no gene assigned.
- sialyl(2,3)-sialyl(2,6)-galactosylgloboside [cytosol] ⇌ sialyl(2,3)-sialyl(2,6)-galactosylgloboside [compartment s]. HMR_8161, no gene assigned.
- disialylgalactosylgloboside [cytosol] ⇌ disialylgalactosylgloboside [compartment s]. HMR_8164, no gene assigned.
- digalactosylceramidesulfate [cytosol] ⇌ digalactosylceramidesulfate [compartment s]. HMR_8214, no gene assigned.
- fucosyl-galactosylgloboside [cytosol] ⇌ fucosyl-galactosylgloboside [compartment s]. HMR_8223, no gene assigned.
- acetyl-CoA [cytosol] ⇌ acetyl-CoA [Golgi apparatus]. HMR_8225, encoded by SLC33A1.
- 9-O-acetylated-GD3 [cytosol] ⇌ 9-O-acetylated-GD3 [compartment s]. HMR_8229, no gene assigned.
- 9-O-acetylated-GT3 [cytosol] ⇌ 9-O-acetylated-GT3 [compartment s]. HMR_8231, no gene assigned.
- sphinganine-1-phosphate [cytosol] ⇌ sphinganine-1-phosphate [compartment s]. HMR_8240, no gene assigned.
- sphingosylphosphorylcholine [cytosol] ⇌ sphingosylphosphorylcholine [compartment s]. HMR_8247, no gene assigned.
- galgalgalthcrm heparan sulfate [cytosol] ⇌ galgalgalthcrm heparan sulfate [compartment s]. HMR_8253, no gene assigned.
- fucacgalfucgalacglcgalgluside heparan sulfate [cytosol] ⇌ fucacgalfucgalacglcgalgluside heparan sulfate [compartment s]. HMR_8266, no gene assigned.
- fucgalfucgalacglcgalgluside heparan sulfate [cytosol] ⇌ fucgalfucgalacglcgalgluside heparan sulfate [compartment s]. HMR_8270, no gene assigned.
- glycolipid [cytosol] ⇌ glycolipid [compartment s]. HMR_8273, no gene assigned.
- galfuc12gal14acglcgalgluside heparan sulfate [cytosol] ⇌ galfuc12gal14acglcgalgluside heparan sulfate [compartment s]. HMR_8283, no gene assigned.
- type III A glycolipid [cytosol] ⇌ type III A glycolipid [compartment s]. HMR_8290, no gene assigned.
- type IIIAb [cytosol] ⇌ type IIIAb [compartment s]. HMR_8297, no gene assigned.
- galfucgalacglcgal14acglcgalgluside heparan sulfate [cytosol] ⇌ galfucgalacglcgal14acglcgalgluside heparan sulfate [compartment s]. HMR_8300, no gene assigned.
- galgalfucfucgalacglcgalacglcgal14acglcgalgluside heparan sulfate [cytosol] ⇌ galgalfucfucgalacglcgalacglcgal14acglcgalgluside heparan sulfate [compartment s]. HMR_8304, no gene assigned.
- fucfucfucgalacglc13galacglcgal14acglcgalgluside heparan sulfate [cytosol] ⇌ fucfucfucgalacglc13galacglcgal14acglcgalgluside heparan sulfate [compartment s]. HMR_8311, no gene assigned.
- fucfuc132galacglcgal14acglcgalgluside heparan sulfate [cytosol] ⇌ fucfuc132galacglcgal14acglcgalgluside heparan sulfate [compartment s]. HMR_8313, no gene assigned.
- fucfucfucgalacglcgal14acglcgalgluside heparan sulfate [cytosol] ⇌ fucfucfucgalacglcgal14acglcgalgluside heparan sulfate [compartment s]. HMR_8315, no gene assigned.
- IV3Neu5Ac,III4Fuc-Lc4Cer [cytosol] ⇌ IV3Neu5Ac,III4Fuc-Lc4Cer [compartment s]. HMR_8321, no gene assigned.
- lacto-N-fucopentaosyl-III-ceramide [cytosol] ⇌ lacto-N-fucopentaosyl-III-ceramide [compartment s]. HMR_8324, no gene assigned.
- 3,8-LD1 [cytosol] ⇌ 3,8-LD1 [compartment s]. HMR_8329, no gene assigned.
- III3Fuc-nLc6Cer [cytosol] ⇌ III3Fuc-nLc6Cer [compartment s]. HMR_8336, no gene assigned.
- VI3NeuAc-nLc6Cer [cytosol] ⇌ VI3NeuAc-nLc6Cer [compartment s]. HMR_8339, no gene assigned.
- L-arabinose [cytosol] ⇌ L-arabinose [compartment s]. HMR_8340, no gene assigned.
- L-arabitol [cytosol] → L-arabitol [compartment s]. HMR_8343, no gene assigned.
- acetone [compartment s] + H+ [compartment s] → acetone [cytosol] + H+ [cytosol]. HMR_8364, encoded by SLC16A7 or SLC16A3 or SLC16A1.
- chitin-component [cytosol] ⇌ chitin-component [compartment s]. HMR 8374, no gene assigned.
- H2O2 [cytosol] ⇌ H2O2 [compartment s]. HMR_8408, no gene assigned.
- 2,6-dimethylheptanoyl-carnitine [cytosol] ⇌ 2,6-dimethylheptanoyl-carnitine [compartment s]. HMR_8420, no gene assigned.
- 1-alkyl-2-lysoglycerol-3-phosphocholine [cytosol] ⇌ 1-alkyl-2-lysoglycerol-3-phosphocholine [compartment s]. HMR_8520, no gene assigned.
- tyramine-O-sulfate [cytosol] → tyramine-O-sulfate [compartment s]. HMR_8536, no gene assigned.
- maltodecaose [cytosol] ⇌ maltodecaose [compartment s]. HMR 8567, no gene assigned.
- maltose [cytosol] ⇌ maltose [compartment s]. HMR_8586, encoded by SLC2A3.
- androsterone [cytosol] ⇌ androsterone [compartment s]. HMR_8593, no gene assigned.
- limonene [cytosol] ⇌ limonene [compartment s]. HMR_8595, no gene assigned.
- (-)-trans-carveol [cytosol] ⇌ (-)-trans-carveol [compartment s]. HMR_8597, no gene assigned.
- perillyl alcohol [cytosol] ⇌ perillyl alcohol [compartment s]. HMR_8599, no gene assigned.
- (+)-alpha-pinene [cytosol] ⇌ (+)-alpha-pinene [compartment s]. HMR_8600, no gene assigned.
- alpha-pinene-oxide [cytosol] ⇌ alpha-pinene-oxide [compartment s]. HMR_8602, no gene assigned.
- aquacob(III)alamin [compartment s] → aquacob(III)alamin [cytosol]. HMR_8612, no gene assigned.
- cytosine [cytosol] → cytosine [compartment s]. HMR_8636, encoded by SLC29A2. Closed in the default model.
- calcitroic acid [cytosol] → calcitroic acid [compartment s]. HMR_8656, no gene assigned.
- cortisol [cytosol] ⇌ cortisol [compartment s]. HMR_8678, no gene assigned.
- corticosterone [cytosol] ⇌ corticosterone [compartment s]. HMR_8679, no gene assigned.
- 3-mercaptolactate-cysteine-disulfide [cytosol] → 3-mercaptolactate-cysteine-disulfide [compartment s]. HMR_8686, no gene assigned.
- beta-carotene [cytosol] ⇌ beta-carotene [compartment s]. HMR_8696, no gene assigned.
- retinoyl-glucuronide [cytosol] → retinoyl-glucuronide [compartment s]. HMR_8714, no gene assigned.
- 13-cis-retinoyl-glucuronide [cytosol] → 13-cis-retinoyl-glucuronide [compartment s]. HMR_8718, no gene assigned.
- fatty acid-retinol pool [cytosol] → fatty acid-retinol pool [compartment s]. HMR_8720, no gene assigned.
- dopamine-3-O-sulfate [cytosol] → dopamine-3-O-sulfate [compartment s]. HMR_8723, no gene assigned.
- 3 Na+ [compartment s] + selenate [compartment s] → 3 Na+ [cytosol] + selenate [cytosol]. HMR_8732, encoded by SLC13A1. Closed in the default model.
- D-tagatose [compartment s] → D-tagatose [cytosol]. HMR_8760, no gene assigned.
- phenylacetylglutamine [cytosol] ⇌ phenylacetylglutamine [compartment s]. HMR_8797, no gene assigned.
- phenylacetylglycine [cytosol] ⇌ phenylacetylglycine [compartment s]. HMR_8798, no gene assigned.
- dehydroascorbic acid [cytosol] ⇌ dehydroascorbic acid [compartment s]. HMR_8846, encoded by SLC2A3 or SLC2A1 or SLC2A4.
- 3,5,3-triiodothyronine-4-sulfate [cytosol] → 3,5,3-triiodothyronine-4-sulfate [compartment s]. HMR_8849, no gene assigned.
- ATP [cytosol] + H2O [cytosol] + testosterone glucuronide [cytosol] → ADP [cytosol] + Pi [cytosol] + testosterone glucuronide [compartment s]. HMR_8850, encoded by ABCC1.
- testosterone [cytosol] ⇌ testosterone [compartment s]. HMR_8852, no gene assigned.
- 3 Na+ [compartment s] + thiosulfate [compartment s] → 3 Na+ [cytosol] + thiosulfate [cytosol]. HMR_8853, encoded by SLC13A1. Closed in the default model.
- thromboxane A2 [cytosol] ⇌ thromboxane A2 [compartment s]. HMR_8854, no gene assigned.
- H2O [cytosol] + urea [cytosol] → H2O [compartment s] + urea [compartment s]. HMR_8861, encoded by SLC14A2 or SLC14A1. Closed in the default model.
- 12-hydroxydodecanoic acid [cytosol] ⇌ 12-hydroxydodecanoic acid [compartment s]. HMR_8863, no gene assigned.
- 14-hydroxytetradecanoic acid [cytosol] ⇌ 14-hydroxytetradecanoic acid [compartment s]. HMR_8864, no gene assigned.
- 16-hydroxyhexadecanoic acid [cytosol] ⇌ 16-hydroxyhexadecanoic acid [compartment s]. HMR_8865, no gene assigned.
- 19-hydroxytestosterone [cytosol] ⇌ 19-hydroxytestosterone [compartment s]. HMR_8866, no gene assigned.
- D-xylose [cytosol] ⇌ D-xylose [compartment s]. HMR_8867, encoded by SLC2A3.
- aflatoxin B1-exo-8,9-epoxide [cytosol] ⇌ aflatoxin B1-exo-8,9-epoxide [compartment s]. HMR_8869, no gene assigned.
- estradiol-17beta [cytosol] ⇌ estradiol-17beta [compartment s]. HMR_8870, no gene assigned.
- IV3NeuAc,III3Fuc-nLc4Cer [cytosol] ⇌ IV3NeuAc,III3Fuc-nLc4Cer [compartment s]. HMR_8873, no gene assigned.
- globoside [cytosol] ⇌ globoside [compartment s]. HMR_8878, no gene assigned.
- GD1beta [cytosol] ⇌ GD1beta [compartment s]. HMR_8881, no gene assigned.
- GD1c [cytosol] ⇌ GD1c [compartment s]. HMR_8883, no gene assigned.
- betaine [compartment s] + 2 Na+ [compartment s] → betaine [cytosol] + 2 Na+ [cytosol]. HMR_8889, encoded by SLC6A12.
- ATP [cytosol] + H2O [cytosol] + K+ [compartment s] → ADP [cytosol] + K+ [cytosol] + Pi [cytosol]. HMR_8892 (EC 3.6.3.10), encoded by ATP12A or ATP4A or ATP4B. Closed in the default model.
- glycerate [cytosol] → glycerate [compartment s]. HMR_8893, no gene assigned.
- GP1calpha [cytosol] ⇌ GP1calpha [compartment s]. HMR_8896, no gene assigned.
- GP1c [cytosol] ⇌ GP1c [compartment s]. HMR_8898, no gene assigned.
- GQ1balpha [cytosol] ⇌ GQ1balpha [compartment s]. HMR_8899, no gene assigned.
- GQ1b [cytosol] ⇌ GQ1b [compartment s]. HMR_8901, no gene assigned.
- GT1a [cytosol] ⇌ GT1a [compartment s]. HMR_8903, no gene assigned.
- 4-hydroxy-17beta-estradiol [cytosol] ⇌ 4-hydroxy-17beta-estradiol [compartment s]. HMR_8905, no gene assigned.
- 4-hydroxyphenylacetate [cytosol] ⇌ 4-hydroxyphenylacetate [compartment s]. HMR_8907, no gene assigned.
- lactose [Golgi apparatus] → lactose [cytosol]. HMR_8913, no gene assigned.
- 2 ATP [cytosol] + 2 H2O [cytosol] + 3 L-metanephrine [cytosol] → 2 ADP [cytosol] + 3 L-metanephrine [compartment s] + 2 Pi [cytosol]. HMR_8922, no gene assigned.
- ATP [cytosol] + H2O [cytosol] + phylloquinone [compartment s] → ADP [cytosol] + phylloquinone [cytosol] + Pi [cytosol]. HMR_8923, no gene assigned.
- Na+ [compartment s] + NH3 [cytosol] → Na+ [cytosol] + NH3 [compartment s]. HMR_8925, encoded by SLC9A3 or SLC9A1 or SLC9A2.
- (1R,2S)-naphthalene 1,2-oxide [cytosol] ⇌ (1R,2S)-naphthalene 1,2-oxide [compartment s]. HMR_8927, no gene assigned.
- D-proline [compartment s] + H+ [compartment s] → D-proline [cytosol] + H+ [cytosol]. HMR_8929, encoded by SLC36A1.
- ATP [cytosol] + H2O [cytosol] + 2 Na+ [compartment s] + pantothenate [compartment s] → ADP [cytosol] + 2 Na+ [cytosol] + pantothenate [cytosol] + Pi [cytosol]. HMR_8930, encoded by SLC5A6.
- progesterone [cytosol] ⇌ progesterone [compartment s]. HMR_8931, no gene assigned.
- XTP [cytosol] ⇌ XTP [compartment s]. HMR_9173, no gene assigned.
- itaconate [cytosol] ⇌ itaconate [compartment s]. HMR 9175, no gene assigned.
- estriol [cytosol] ⇌ estriol [compartment s]. HMR 9176, no gene assigned.
- etiocholanolone [cytosol] ⇌ etiocholanolone [compartment s]. HMR 9178, no gene assigned.
- D-ornithine [cytosol] ⇌ D-ornithine [compartment s]. HMR 9180, no gene assigned.
- D-arginine [cytosol] ⇌ D-arginine [compartment s]. HMR_9182, no gene assigned.
- ADP-glucose [cytosol] ⇌ ADP-glucose [compartment s]. HMR_9183, no gene assigned.
- ADP-mannose [cytosol] ⇌ ADP-mannose [compartment s]. HMR 9184, no gene assigned.
- D-ribulose [cytosol] ⇌ D-ribulose [compartment s]. HMR 9185, no gene assigned.
- glucose-1,6-bisphosphate [cytosol] ⇌ glucose-1,6-bisphosphate [compartment s]. HMR 9187, no gene assigned.
- hyodeoxycholate [cytosol] ⇌ hyodeoxycholate [compartment s]. HMR 9188, no gene assigned.
- glycodeoxycholate [cytosol] ⇌ glycodeoxycholate [compartment s]. HMR 9189, no gene assigned.
- agmatine [cytosol] → agmatine [compartment s]. HMR_9193, encoded by SLC22A2. Closed in the default model.
- Fe3+ [compartment s] → Fe3+ [cytosol]. HMR_9196, encoded by HEPH or SLC40A1. Closed in the default model.
- 2 Na+ [compartment s] + pantothenate [compartment s] → 2 Na+ [cytosol] + pantothenate [cytosol]. HMR_9607, encoded by SLC5A6.
- lipoic acid [compartment s] + 2 Na+ [compartment s] → lipoic acid [cytosol] + 2 Na+ [cytosol]. HMR 9608, encoded by SLC5A6.
- biotin [compartment s] + 2 Na+ [compartment s] → biotin [cytosol] + 2 Na+ [cytosol]. HMR 9609, encoded by SLC5A6.
- Na+ [compartment s] + succinate [compartment s] → Na+ [cytosol] + succinate [cytosol]. Na+/succinate symporter, encoded by SLC13A2. Closed in the default model.
- 1-methylnicotinamide [cytosol] → 1-methylnicotinamide [compartment s]. HMR_9618, encoded by SLC22A2 or SLC22A1. Closed in the default model.
- gpi_sig [cytosol] ⇌ gpi_sig [compartment s]. HMR 9635, no gene assigned.
- L-iduronic acid [cytosol] → L-iduronic acid [compartment s]. HMR_9636, no gene assigned.
- 5-deoxyadenosine [cytosol] ⇌ 5-deoxyadenosine [compartment s]. HMR_9637, no gene assigned.
- 4-aminobutanal [cytosol] ⇌ 4-aminobutanal [compartment s]. HMR 9638, no gene assigned.
- alloxan [cytosol] ⇌ alloxan [compartment s]. HMR 9639, no gene assigned.
- LacCer pool [cytosol] ⇌ LacCer pool [compartment s]. HMR 9640, no gene assigned.
- sphingosine [cytosol] ⇌ sphingosine [compartment s]. HMR_9641, no gene assigned.
- ADP-ribose-2-phosphate [cytosol] ⇌ ADP-ribose-2-phosphate [compartment s]. HMR 9642, no gene assigned.
- G00040 [cytosol] ⇌ G00040 [compartment s]. HMR_9643, no gene assigned.
- G00079 [cytosol] ⇌ G00079 [compartment s]. HMR 9644, no gene assigned.
- G00082 [cytosol] ⇌ G00082 [compartment s]. HMR_9645, no gene assigned.
- G00083 [cytosol] ⇌ G00083 [compartment s]. HMR_9646, no gene assigned.
- V3(NeuAc)2-Gb5Cer [cytosol] ⇌ V3(NeuAc)2-Gb5Cer [compartment s]. HMR 9647, no gene assigned.
- n5m2masn [cytosol] ⇌ n5m2masn [compartment s]. HMR 9648, no gene assigned.
- coproporphyrin I [cytosol] ⇌ coproporphyrin I [compartment s]. HMR_9649, no gene assigned.
- coproporphyrin III [cytosol] ⇌ coproporphyrin III [compartment s]. HMR_9650, no gene assigned.
- G00086 [cytosol] ⇌ G00086 [compartment s]. HMR_9651, no gene assigned.
- homovanillate [cytosol] → homovanillate [compartment s]. HMR 9652, no gene assigned.
- dgpi_prot heparan sulfate [cytosol] ⇌ dgpi_prot heparan sulfate [compartment s]. HMR_9653, no gene assigned.
- dem2emgacpail_prot heparan sulfate [cytosol] ⇌ dem2emgacpail_prot heparan sulfate [compartment s]. HMR_9654, no gene assigned.
- glcnac-alpha-1,4-core 2 [cytosol] ⇌ glcnac-alpha-1,4-core 2 [compartment s]. HMR_9655, no gene assigned.
- 4-hydroxyretinoic acid [cytosol] ⇌ 4-hydroxyretinoic acid [compartment s]. HMR 9656, no gene assigned.
- 3-deoxy-D-glycero-D-galacto-2-nonulosonic acid [cytosol] ⇌ 3-deoxy-D-glycero-D-galacto-2-nonulosonic acid [compartment s]. HMR 9657, no gene assigned.
- m3gacpail_prot heparan sulfate [cytosol] ⇌ m3gacpail_prot heparan sulfate [compartment s]. HMR 9658, no gene assigned.
- eumelanin [cytosol] ⇌ eumelanin [compartment s]. HMR_9659, no gene assigned.
- core 5 [cytosol] ⇌ core 5 [compartment s]. HMR 9660, no gene assigned.
- core 7 [cytosol] ⇌ core 7 [compartment s]. HMR 9661, no gene assigned.
- core 8 [cytosol] ⇌ core 8 [compartment s]. HMR 9662, no gene assigned.
- mem2emgacpail_prot heparan sulfate [cytosol] ⇌ mem2emgacpail_prot heparan sulfate [compartment s]. HMR 9663, no gene assigned.
- dolichol [cytosol] → dolichol [compartment s]. HMR 9720, no gene assigned.
- glycogen [cytosol] ⇌ glycogen [compartment s]. HMR_9728, no gene assigned.
- glycophosphatidylinositol-(GPI)-anchored-protein-precursor [cytosol] ⇌ glycophosphatidylinositol-(GPI)-anchored-protein-precursor [compartment s]. HMR_9731, no gene assigned.
- (S)-3-sulfolactate [cytosol] → (S)-3-sulfolactate [compartment s]. HMR_8071, no gene assigned.
- D-glucitol [cytosol] ⇌ D-glucitol [compartment s]. HMR_4312, encoded by ARCN1 or COPE or COPA or COPB1 or COPG2 or COPG1 or COPB2.
- 5-oxoproline [compartment s] ⇌ 5-oxoproline [cytosol]. PyroglutamicTransport, no gene assigned.
- 2 ATP [cytosol] + cholate [cytosol] + 2 H2O [cytosol] → 2 ADP [cytosol] + cholate [compartment s] + 2 Pi [cytosol]. HMR_1849, encoded by ABCB11 or ABCC3.
- cholate [compartment s] + HCO3- [cytosol] → cholate [cytosol] + HCO3- [compartment s]. HMR_8659, encoded by SLCO1A2 or SLCO1B3 or SLCO1B1. Closed in the default model.
- ATP [cytosol] + cholate [cytosol] + H2O [cytosol] → ADP [cytosol] + cholate [compartment s] + Pi [cytosol]. HMR_8658, encoded by ABCB11 or ABCC3.
- cholate [compartment s] + 2 Na+ [compartment s] → cholate [cytosol] + 2 Na+ [cytosol]. HMR_8660, encoded by SLC10A1 or SLC10A2. Closed in the default model.
- guanidine [cytosol] ⇌ guanidine [compartment s]. HMR 9581, encoded by SLC22A3 or SLC22A1.
- guanidine [compartment s] + H+ [compartment s] → guanidine [cytosol] + H+ [cytosol]. HMR 9582, encoded by SLC47A1 or SLC47A2.
- metformin [cytosol] ⇌ metformin [compartment s]. HMR 9583, encoded by SLC22A2 or SLC22A1.
- H+ [compartment s] + metformin [compartment s] → H+ [cytosol] + metformin [cytosol]. HMR 9584, encoded by SLC47A1 or SLC47A2.
- tridecylic acid [compartment s] → tridecylic acid [cytosol]. HMR 0191, encoded by SLC27A6 or FABP3 or SLC27A1 or CD36 or SLC27A3 or FABP2 or FABP1 or FABP7 or FABP5 or SLC27A4 or FABP6 or FABP4 or FABP12 or FABP9.
- ATP [cytosol] + H2O [cytosol] + tridecylic acid [cytosol] → ADP [cytosol] + Pi [cytosol] + tridecylic acid [compartment s]. HMR 0194, encoded by ABCA1.
- physeteric acid [compartment s] → physeteric acid [cytosol]. HMR 0208, encoded by SLC27A6 or FABP3 or SLC27A1 or CD36 or SLC27A3 or FABP2 or FABP1 or FABP7 or FABP5 or SLC27A4 or FABP6 or FABP4 or FABP12 or FABP9.
- ATP [cytosol] + H2O [cytosol] + physeteric acid [cytosol] → ADP [cytosol] + physeteric acid [compartment s] + Pi [cytosol]. HMR 0211, encoded by ABCA1.
- pentadecylic acid [compartment s] → pentadecylic acid [cytosol]. HMR_0212, encoded by SLC27A6 or FABP3 or SLC27A1 or CD36 or SLC27A3 or FABP2 or FABP1 or FABP7 or FABP5 or SLC27A4 or FABP6 or FABP4 or FABP12 or FABP9.
- ATP [cytosol] + H2O [cytosol] + pentadecylic acid [cytosol] → ADP [cytosol] + pentadecylic acid [compartment s] + Pi [cytosol]. HMR 0215, encoded by ABCA1.
- palmitate [compartment s] → palmitate [cytosol]. HMR_0216, encoded by SLC27A6 or FABP3 or SLC27A1 or CD36 or SLC27A3 or FABP2 or FABP1 or FABP7 or FABP5 or SLC27A4 or FABP6 or FABP4 or FABP12 or FABP9.
- ATP [cytosol] + H2O [cytosol] + palmitate [cytosol] → ADP [cytosol] + palmitate [compartment s] + Pi [cytosol]. HMR_0224, encoded by ABCA1.
- Na+ [compartment s] + palmitate [compartment s] → Na+ [cytosol] + palmitate [cytosol]. HMR_8939 (EC 6.2.1.-), encoded by SLC27A6 or SLC27A1 or SLC27A3 or SLC27A4.
- palmitolate [compartment s] → palmitolate [cytosol]. HMR_0225, encoded by SLC27A6 or FABP3 or SLC27A1 or CD36 or SLC27A3 or FABP2 or FABP1 or FABP7 or FABP5 or SLC27A4 or FABP6 or FABP4 or FABP12 or FABP9.
- ATP [cytosol] + H2O [cytosol] + palmitolate [cytosol] → ADP [cytosol] + palmitolate [compartment s] + Pi [cytosol]. HMR_0231, encoded by ABCA1.
- stearate [compartment s] → stearate [cytosol]. HMR_0248, encoded by SLC27A6 or FABP3 or SLC27A1 or CD36 or SLC27A3 or FABP2 or FABP1 or FABP7 or FABP5 or SLC27A4 or FABP6 or FABP4 or FABP12 or FABP9.
- ATP [cytosol] + H2O [cytosol] + stearate [cytosol] → ADP [cytosol] + Pi [cytosol] + stearate [compartment s]. HMR 0253, encoded by ABCA1.
- Na+ [compartment s] + stearate [compartment s] → Na+ [cytosol] + stearate [cytosol]. HMR_8941 (EC 6.2.1.-), encoded by SLC27A6 or SLC27A1 or SLC27A3 or SLC27A4.
- oleate [compartment s] → oleate [cytosol]. HMR_0262, encoded by SLC27A6 or FABP3 or SLC27A1 or CD36 or SLC27A3 or FABP2 or FABP1 or FABP7 or FABP5 or SLC27A4 or FABP6 or FABP4 or FABP12 or FABP9.
- ATP [cytosol] + H2O [cytosol] + oleate [cytosol] → ADP [cytosol] + oleate [compartment s] + Pi [cytosol]. HMR_0265, encoded by ABCA1.
- Na+ [compartment s] + oleate [compartment s] → Na+ [cytosol] + oleate [cytosol]. HMR_8940 (EC 6.2.1.-), encoded by SLC27A6 or SLC27A1 or SLC27A3 or SLC27A4.
- nonadecylic acid [compartment s] → nonadecylic acid [cytosol]. HMR 0278, encoded by SLC27A6 or FABP3 or SLC27A1 or CD36 or SLC27A3 or FABP2 or FABP1 or FABP7 or FABP5 or SLC27A4 or FABP6 or FABP4 or FABP12 or FABP9.
- ATP [cytosol] + H2O [cytosol] + nonadecylic acid [cytosol] → ADP [cytosol] + nonadecylic acid [compartment s] + Pi [cytosol]. HMR 0281, encoded by ABCA1.
- tricosanoic acid [compartment s] → tricosanoic acid [cytosol]. HMR 0326, encoded by SLC27A6 or FABP3 or SLC27A1 or CD36 or SLC27A3 or FABP2 or FABP1 or FABP7 or FABP5 or SLC27A4 or FABP6 or FABP4 or FABP12 or FABP9.
- ATP [cytosol] + H2O [cytosol] + tricosanoic acid [cytosol] → ADP [cytosol] + Pi [cytosol] + tricosanoic acid [compartment s]. HMR 0329, encoded by ABCA1.
- ximenic acid [compartment s] → ximenic acid [cytosol]. HMR 0344, encoded by SLC27A6 or FABP3 or SLC27A1 or CD36 or SLC27A3 or FABP2 or FABP1 or FABP7 or FABP5 or SLC27A4 or FABP6 or FABP4 or FABP12 or FABP9.
- ATP [cytosol] + H2O [cytosol] + ximenic acid [cytosol] → ADP [cytosol] + Pi [cytosol] + ximenic acid [compartment s]. HMR 0347, encoded by ABCA1.
- stearidonic acid [compartment s] → stearidonic acid [cytosol]. HMR_0352, encoded by SLC27A6 or FABP3 or SLC27A1 or CD36 or SLC27A3 or FABP2 or FABP1 or FABP7 or FABP5 or SLC27A4 or FABP6 or FABP4 or FABP12 or FABP9.
- ATP [cytosol] + H2O [cytosol] + stearidonic acid [cytosol] → ADP [cytosol] + Pi [cytosol] + stearidonic acid [compartment s]. HMR_0355, encoded by ABCA1.
- omega-3-arachidonic acid [compartment s] → omega-3-arachidonic acid [cytosol]. HMR_0356, encoded by SLC27A6 or FABP3 or SLC27A1 or CD36 or SLC27A3 or FABP2 or FABP1 or FABP7 or FABP5 or SLC27A4 or FABP6 or FABP4 or FABP12 or FABP9.
- ATP [cytosol] + H2O [cytosol] + omega-3-arachidonic acid [cytosol] → ADP [cytosol] + omega-3-arachidonic acid [compartment s] + Pi [cytosol]. HMR 0359, encoded by ABCA1.
- fructose [cytosol] ⇌ fructose [compartment s]. HMR_4321, encoded by SLC2A9 or SLC2A11 or SLC2A8 or SLC2A5 or SLC2A2 or SLC2A7.
- fructose [compartment s] + Na+ [compartment s] → fructose [cytosol] + Na+ [cytosol]. HMR_8872, encoded by SLC5A9.
- adenosine [cytosol] + inosine [compartment s] ⇌ adenosine [compartment s] + inosine [cytosol]. HMR_4844 (EC 2.3.1.85), encoded by FASN.
- adenosine [compartment s] + Na+ [compartment s] → adenosine [cytosol] + Na+ [cytosol]. HMR_4845, encoded by SLC28A2 or SLC28A1 or SLC28A3. Closed in the default model.
- adenosine [cytosol] ⇌ adenosine [compartment s]. HMR_5032, encoded by SLC29A1 or SLC29A4 or SLC29A2.
- adenosine [compartment s] + 2 Na+ [compartment s] → adenosine [cytosol] + 2 Na+ [cytosol]. HMR_6355, encoded by SLC28A3. Closed in the default model.
- inosine [cytosol] ⇌ inosine [compartment s]. HMR_5042, encoded by SLC29A1 or SLC29A2.
- inosine [compartment s] + Na+ [compartment s] → inosine [cytosol] + Na+ [cytosol]. HMR_6353, encoded by SLC28A2 or SLC28A3. Closed in the default model.
- inosine [compartment s] + 2 Na+ [compartment s] → inosine [cytosol] + 2 Na+ [cytosol]. HMR_6357, encoded by SLC28A3. Closed in the default model.
- galactose [cytosol] ⇌ galactose [compartment s]. HMR_4858, encoded by SLC2A3 or SLC2A1 or SLC2A8 or SLC2A2 or SLC2A10.
- galactose [compartment s] + Na+ [compartment s] → galactose [cytosol] + Na+ [cytosol]. HMR_8876, encoded by SLC5A9.
- galactose [compartment s] + 2 Na+ [compartment s] → galactose [cytosol] + 2 Na+ [cytosol]. HMR_8877, encoded by SLC5A1. Closed in the default model.
- inositol [cytosol] ⇌ inositol [compartment s]. HMR_4861, encoded by SLC2A13.
- inositol [compartment s] + Na+ [compartment s] → inositol [cytosol] + Na+ [cytosol]. HMR_8911, encoded by SLC5A3.
- inositol [compartment s] + 2 Na+ [compartment s] → inositol [cytosol] + 2 Na+ [cytosol]. HMR_8912, encoded by SLC5A11 or SLC5A3.
- H+ [compartment s] + inositol [compartment s] → H+ [cytosol] + inositol [cytosol]. HMR_9611, encoded by SLC2A13.
- cystine [compartment s] + glutamate [cytosol] → cystine [cytosol] + glutamate [compartment s]. HMR_4931, encoded by SLC7A11 or SLC3A2.
- glutamate [compartment s] + H+ [compartment s] + K+ [cytosol] + 3 Na+ [compartment s] → glutamate [cytosol] + H+ [cytosol] + K+ [compartment s] + 3 Na+ [cytosol]. HMR_4932, encoded by SLC1A3 or SLC1A6 or SLC1A1 or SLC1A2 or SLC1A7.
- ATP [cytosol] + glutamate [cytosol] + H2O [cytosol] → ADP [cytosol] + glutamate [compartment s] + Pi [cytosol]. HMR_5332, encoded by SLC17A6 or SLC17A7 or SLC17A8. Closed in the default model.
- glutamate [compartment s] + Na+ [compartment s] → glutamate [cytosol] + Na+ [cytosol]. HMR_5330, encoded by SLC1A3 or SLC1A6 or SLC1A1 or SLC1A2 or SLC1A7 or SLC6A19 or SLC25A20.
- glutamate [compartment s] ⇌ glutamate [cytosol]. FreeGlutamateTransport, no gene assigned.
- mannose [cytosol] ⇌ mannose [compartment s]. HMR_4973, encoded by SLC2A3 or SLC2A1 or SLC2A2.
- mannose [compartment s] + Na+ [compartment s] → mannose [cytosol] + Na+ [cytosol]. HMR_4975, encoded by SLC5A9.
- Na+ [compartment s] + thymidine [compartment s] → Na+ [cytosol] + thymidine [cytosol]. HMR_4983, encoded by SLC28A1. Closed in the default model.
- thymidine [cytosol] ⇌ thymidine [compartment s]. HMR_5034, encoded by SLC29A1 or SLC29A2.
- 2 Na+ [compartment s] + thymidine [compartment s] → 2 Na+ [cytosol] + thymidine [cytosol]. HMR_6356, encoded by SLC28A3. Closed in the default model.
- creatine [cytosol] ⇌ creatine [compartment s]. HMR_4992, no gene assigned.
- creatine [compartment s] + 2 Na+ [compartment s] → creatine [cytosol] + 2 Na+ [cytosol]. HMR_8429, encoded by SLC6A8 or ENSG00000214617.
- cytidine [cytosol] ⇌ cytidine [compartment s]. HMR_5003, encoded by SLC29A1 or SLC29A2.
- cytidine [compartment s] + Na+ [compartment s] → cytidine [cytosol] + Na+ [cytosol]. HMR_5038, encoded by SLC28A1. Closed in the default model.
- cytidine [compartment s] + 2 Na+ [compartment s] → cytidine [cytosol] + 2 Na+ [cytosol]. HMR_6361, encoded by SLC28A3. Closed in the default model.
- deoxyuridine [cytosol] ⇌ deoxyuridine [compartment s]. HMR_5008, encoded by SLC29A1 or SLC29A2.
- deoxyuridine [compartment s] + Na+ [compartment s] → deoxyuridine [cytosol] + Na+ [cytosol]. HMR_6352, encoded by SLC28A2 or SLC28A1 or SLC28A3. Closed in the default model.
- deoxyuridine [compartment s] + 2 Na+ [compartment s] → deoxyuridine [cytosol] + 2 Na+ [cytosol]. HMR 6362, encoded by SLC28A3. Closed in the default model.
- ascorbate [compartment s] + Na+ [compartment s] → ascorbate [cytosol] + Na+ [cytosol]. HMR_5021, encoded by SLC23A2 or SLC23A1.
- ascorbate [cytosol] ⇌ ascorbate [compartment s]. HMR_8618, no gene assigned.
- ascorbate [compartment s] + 2 Na+ [compartment s] → ascorbate [cytosol] + 2 Na+ [cytosol]. HMR_6275, encoded by SLC23A2 or SLC23A1.
- glucose [cytosol] ⇌ glucose [compartment s]. HMR_5029, encoded by SLC2A3 or SLC2A9 or SLC2A1 or SLC2A11 or SLC2A8 or SLC5A2 or SLC2A5 or SLC2A12 or SLC2A6 or SLC2A2 or SLC2A14 or SLC2A4 or SLC2A7 or SLC2A10.
- glucose [compartment s] + Na+ [compartment s] → glucose [cytosol] + Na+ [cytosol]. HMR_5450, encoded by SLC5A9 or SLC5A2 or SLC5A12 or SLC5A10 or SLC5A11.
- glucose [compartment s] + 2 Na+ [compartment s] → glucose [cytosol] + 2 Na+ [cytosol]. HMR_8884, encoded by SLC5A1. Closed in the default model.
- uridine [cytosol] ⇌ uridine [compartment s]. HMR_5035, encoded by SLC29A1 or SLC29A2.
- Na+ [compartment s] + uridine [compartment s] → Na+ [cytosol] + uridine [cytosol]. HMR_6351, encoded by SLC28A2 or SLC28A1. Closed in the default model.
- 2 Na+ [compartment s] + uridine [compartment s] → 2 Na+ [cytosol] + uridine [cytosol]. HMR_6358, encoded by SLC28A3. Closed in the default model.
- guanosine [cytosol] ⇌ guanosine [compartment s]. HMR_5037, encoded by SLC29A1 or SLC29A2.
- guanosine [compartment s] + Na+ [compartment s] → guanosine [cytosol] + Na+ [cytosol]. HMR_5129, encoded by SLC28A2 or SLC28A3. Closed in the default model.
- guanosine [compartment s] + 2 Na+ [compartment s] → guanosine [cytosol] + 2 Na+ [cytosol]. HMR_6360, encoded by SLC28A3. Closed in the default model.
- deoxyadenosine [compartment s] + Na+ [compartment s] → deoxyadenosine [cytosol] + Na+ [cytosol]. HMR_5039, encoded by SLC28A1. Closed in the default model.
- deoxyadenosine [cytosol] ⇌ deoxyadenosine [compartment s]. HMR_6367, encoded by SLC29A1 or SLC29A2.
- deoxyadenosine [compartment s] + 2 Na+ [compartment s] → deoxyadenosine [cytosol] + 2 Na+ [cytosol]. HMR 6363, encoded by SLC28A3. Closed in the default model.
- deoxycytidine [compartment s] + Na+ [compartment s] → deoxycytidine [cytosol] + Na+ [cytosol]. HMR_5040, encoded by SLC28A1. Closed in the default model.
- deoxycytidine [cytosol] ⇌ deoxycytidine [compartment s]. HMR_6368, encoded by SLC29A1 or SLC29A2.
- deoxycytidine [compartment s] + 2 Na+ [compartment s] → deoxycytidine [cytosol] + 2 Na+ [cytosol]. HMR 6364, encoded by SLC28A3. Closed in the default model.
- deoxyguanosine [compartment s] + Na+ [compartment s] → deoxyguanosine [cytosol] + Na+ [cytosol]. HMR_5041, encoded by SLC28A2. Closed in the default model.
- deoxyguanosine [cytosol] ⇌ deoxyguanosine [compartment s]. HMR_6366, encoded by SLC29A1 or SLC29A2.
- deoxyguanosine [compartment s] + 2 Na+ [compartment s] → deoxyguanosine [cytosol] + 2 Na+ [cytosol]. HMR 6359, encoded by SLC28A3. Closed in the default model.
- aspartate [compartment s] + Na+ [compartment s] → aspartate [cytosol] + Na+ [cytosol]. HMR_5328, encoded by SLC1A3 or SLC1A6 or SLC1A1 or SLC1A2 or SLC25A20.
- aspartate [cytosol] → aspartate [compartment s]. HMR_9737, no gene assigned.
- aspartate [compartment s] + H+ [compartment s] + K+ [cytosol] + 3 Na+ [compartment s] → aspartate [cytosol] + H+ [cytosol] + K+ [compartment s] + 3 Na+ [cytosol]. HMR_5447, encoded by SLC1A3 or SLC1A6 or SLC1A1 or SLC1A2 or SLC1A7.
- ATP [cytosol] + H2O [cytosol] + S-glutathionyl-2-4-dinitrobenzene [cytosol] → ADP [cytosol] + Pi [cytosol] + S-glutathionyl-2-4-dinitrobenzene [compartment s]. HMR_5444, encoded by ABCC5.
- ATP [cytosol] + H2O [cytosol] + S-glutathionyl-ethacrynic acid [cytosol] → ADP [cytosol] + Pi [cytosol] + S-glutathionyl-ethacrynic acid [compartment s]. HMR_5445, encoded by ABCC5.
- Fe2+ [compartment s] + H+ [compartment s] → Fe2+ [cytosol] + H+ [cytosol]. HMR_5987, encoded by SLC11A1 or SLC11A2 or SLC40A1.
- Fe2+ [cytosol] → Fe2+ [compartment s]. HMR_9197, encoded by SLC40A1.
- H+ [compartment s] + zinc [compartment s] → H+ [cytosol] + zinc [cytosol]. HMR_5989, encoded by SLC7A6 or SLC39A14 or SLC11A2 or SLC39A8 or SLC39A5 or SLC39A6 or SLC39A3 or SLC39A1 or SLC39A4 or SLC39A2 or SLC39A10.
- zinc [cytosol] → zinc [compartment s]. HMR_6370, encoded by SLC30A1.
- bilirubin [compartment s] + HCO3- [cytosol] + S-glutathionyl-2-4-dinitrobenzene [cytosol] → bilirubin [cytosol] + HCO3- [compartment s] + S-glutathionyl-2-4-dinitrobenzene [compartment s]. HMR_6109, encoded by SLCO1A2. Closed in the default model.
- bilirubin [compartment s] + HCO3- [cytosol] + S-glutathionyl-ethacrynic acid [cytosol] → bilirubin [cytosol] + HCO3- [compartment s] + S-glutathionyl-ethacrynic acid [compartment s]. HMR_6110, encoded by SLCO1A2. Closed in the default model.
- estrone 3-sulfate [compartment s] + HCO3- [cytosol] → estrone 3-sulfate [cytosol] + HCO3- [compartment s]. HMR_6129, encoded by SLCO1A2 or SLCO4A1 or SLCO1B3 or SLCO1B1 or SLCO2B1 or SLCO1C1 or SLCO3A1.
- estrone 3-sulfate [compartment s] + HCO3- [cytosol] + S-glutathionyl-2-4-dinitrobenzene [cytosol] → estrone 3-sulfate [cytosol] + HCO3- [compartment s] + S-glutathionyl-2-4-dinitrobenzene [compartment s]. HMR_6131, encoded by SLCO1B1. Closed in the default model.
- estrone 3-sulfate [compartment s] + HCO3- [cytosol] + S-glutathionyl-ethacrynic acid [cytosol] → estrone 3-sulfate [cytosol] + HCO3- [compartment s] + S-glutathionyl-ethacrynic acid [compartment s]. HMR_6132, encoded by SLCO1B1. Closed in the default model.
- dehydroepiandrosterone sulfate [compartment s] + HCO3- [cytosol] + S-glutathionyl-2-4-dinitrobenzene [cytosol] → dehydroepiandrosterone sulfate [cytosol] + HCO3- [compartment s] + S-glutathionyl-2-4-dinitrobenzene [compartment s]. HMR_6134, encoded by SLCO1B1. Closed in the default model.
- dehydroepiandrosterone sulfate [compartment s] + HCO3- [cytosol] + S-glutathionyl-ethacrynic acid [cytosol] → dehydroepiandrosterone sulfate [cytosol] + HCO3- [compartment s] + S-glutathionyl-ethacrynic acid [compartment s]. HMR_6135, encoded by SLCO1B1. Closed in the default model.
- HCO3- [cytosol] + prostaglandin D2 [compartment s] + S-glutathionyl-2-4-dinitrobenzene [cytosol] → HCO3- [compartment s] + prostaglandin D2 [cytosol] + S-glutathionyl-2-4-dinitrobenzene [compartment s]. HMR_6185, encoded by SLCO1B1. Closed in the default model.
- HCO3- [cytosol] + prostaglandin D2 [compartment s] + S-glutathionyl-ethacrynic acid [cytosol] → HCO3- [compartment s] + prostaglandin D2 [cytosol] + S-glutathionyl-ethacrynic acid [compartment s]. HMR_6186, encoded by SLCO1B1. Closed in the default model.
- HCO3- [cytosol] + prostaglandin F2alpha [compartment s] + S-glutathionyl-2-4-dinitrobenzene [cytosol] → HCO3- [compartment s] + prostaglandin F2alpha [cytosol] + S-glutathionyl-2-4-dinitrobenzene [compartment s]. HMR_6200, encoded by SLCO1B1. Closed in the default model.
- HCO3- [cytosol] + prostaglandin F2alpha [compartment s] + S-glutathionyl-ethacrynic acid [cytosol] → HCO3- [compartment s] + prostaglandin F2alpha [cytosol] + S-glutathionyl-ethacrynic acid [compartment s]. HMR_6201, encoded by SLCO1B1. Closed in the default model.
- deoxyinosine [compartment s] + Na+ [compartment s] → deoxyinosine [cytosol] + Na+ [cytosol]. HMR_6354, encoded by SLC28A2 or SLC28A3. Closed in the default model.
- deoxyinosine [cytosol] → deoxyinosine [compartment s]. HMR_6369, encoded by SLC29A1 or SLC29A2.
- deoxyinosine [compartment s] + 2 Na+ [compartment s] → deoxyinosine [cytosol] + 2 Na+ [cytosol]. HMR 6365, encoded by SLC28A3. Closed in the default model.
- riboflavin [cytosol] ⇌ riboflavin [compartment s]. HMR_6505, no gene assigned.
- ATP [cytosol] + H2O [cytosol] + riboflavin [compartment s] → ADP [cytosol] + Pi [cytosol] + riboflavin [cytosol]. HMR_8730, no gene assigned.
- ATP [cytosol] + estradiol-17beta 3-glucuronide [cytosol] + H2O [cytosol] → ADP [cytosol] + estradiol-17beta 3-glucuronide [compartment s] + Pi [cytosol]. HMR_7650, encoded by ABCC4.
- estradiol-17beta 3-glucuronide [compartment s] + HCO3- [cytosol] → estradiol-17beta 3-glucuronide [cytosol] + HCO3- [compartment s]. HMR_7651, encoded by SLCO1A2 or SLCO4A1 or SLCO1B3 or SLCO1B1 or SLCO1C1.
- 2 HCO3- [cytosol] + Na+ [cytosol] → 2 HCO3- [compartment s] + Na+ [compartment s]. HMR_8076, encoded by SLC4A7 or SLC4A4 or SLC4A9 or SLC4A5.
- 3 HCO3- [cytosol] + Na+ [cytosol] → 3 HCO3- [compartment s] + Na+ [compartment s]. HMR_8077, encoded by SLC4A7 or SLC4A4 or SLC4A9 or SLC4A5.
- bilirubin [compartment s] + HCO3- [cytosol] → bilirubin [cytosol] + HCO3- [compartment s]. HMR_8635, encoded by SLCO1B1. Closed in the default model.
- L-carnitine [cytosol] ⇌ L-carnitine [compartment s]. HMR_8676, encoded by SLC22A4 or SLC22A5.
- L-carnitine [compartment s] + Na+ [compartment s] → L-carnitine [cytosol] + Na+ [cytosol]. HMR_8677, encoded by SLC22A16 or SLC22A15 or SLC22A5.
- dehydroepiandrosterone sulfate [compartment s] + HCO3- [cytosol] → dehydroepiandrosterone sulfate [cytosol] + HCO3- [compartment s]. HMR_8847, encoded by SLCO1A2 or SLCO1B3 or SLCO1B1 or SLCO2B1.
- HCO3- [cytosol] + prostaglandin D2 [compartment s] → HCO3- [compartment s] + prostaglandin D2 [cytosol]. HMR_8932, encoded by SLCO2A1. Closed in the default model.
- creatinine [cytosol] → creatinine [compartment s]. HMR_9195, encoded by SLC22A2. Closed in the default model.
- creatinine [compartment s] + H+ [compartment s] → creatinine [cytosol] + H+ [cytosol]. HMR 9619, encoded by SLC47A1 or SLC47A2.
Boundary reactions, compartment s, both ways: 5-oxoproline.